Respiration in Klebsiella pneumoniae UHKPC57
Subsystem of AGORA2 Klebsiella pneumoniae UHKPC57, a genome-scale metabolic model of Klebsiella pneumoniae UHKPC57, version 2.01. It holds 30 reactions and 20 genes.
Reactions are grouped by the subsystem they have in other AGORA2 strains.

reaction | equation | compartment | EC | gene rule | PMID
ATP synthase (four protons for one ATP), periplasmatic | ADP [cytoplasm] + 4 H+ [periplasm] + phosphate [cytoplasm] -> ATP [cytoplasm] + H2O [cytoplasm] + 3 H+ [cytoplasm] | several | - | - | -
cytochrome oxidase bd (ubiquinol-8: 2 protons), periplasmatic | 2 H+ [cytoplasm] + 0.5 O2 [cytoplasm] + Ubiquinol-8 [cytoplasm] -> H2O [cytoplasm] + 2 H+ [periplasm] + Ubiquinone-8 [cytoplasm] | several | - | - | -
formate dehydrogenase (quinone-8: 2 protons), periplasmatic | Formate [cytoplasm] + 3 H+ [cytoplasm] + Ubiquinone-8 [cytoplasm] -> CO2 [cytoplasm] + 2 H+ [periplasm] + Ubiquinol-8 [cytoplasm] | several | - | - | -
FMNH2-dependent monooxygenase | Reduced FMN + Isethionic acid + O2 -> FMN + glycolaldehyde + H2O + H+ + Sulfite | cytoplasm | 1.14.14.5 | HK60_RS23765 or HK60_RS05975 or WP_014907889.1 or HK60_RS01710 or WP_002915347.1 or WP_004175705.1 | -
FMNH2-dependent monooxygenase (methanesulfonate) | Reduced FMN + methanesulfonate + O2 -> formaldehyde + FMN + H2O + H+ + Sulfite | cytoplasm | 1.14.14.34, 1.14.14.5, 1.14.14. | WP_014907889.1 or HK60_RS05975 or HK60_RS23765 or WP_004175705.1 or HK60_RS01710 or WP_002915347.1 | -
FMNH2-dependent monooxygenase (ethanesulfonate) | ethanesulfonate + Reduced FMN + O2 -> Acetaldehyde + FMN + H2O + H+ + Sulfite | cytoplasm | - | HK60_RS23765 or WP_014907889.1 or HK60_RS05975 or WP_002915347.1 or HK60_RS01710 or WP_004175705.1 | -
FMNH2-dependent monooxygenase (butanesulfonate) | butanesulfonate + Reduced FMN + O2 -> Butanal + FMN + H2O + H+ + Sulfite | cytoplasm | 1.14.14.5 | HK60_RS23765 or WP_014907889.1 or HK60_RS05975 or WP_004175705.1 or WP_002915347.1 or HK60_RS01710 | -
FMN-dependent monooxygenase (hexanesulfonate) | Reduced FMN + hexanesulfonate + O2 -> FMN + H2O + H+ + hexanal + Sulfite | cytoplasm | - | WP_014907889.1 or HK60_RS05975 or HK60_RS23765 or WP_004175705.1 or HK60_RS01710 or WP_002915347.1 | -
FMNH2-dependent monooxygenase (sulfoacetate) | Reduced FMN + O2 + sulfoacetate -> FMN + glyoxylate + H2O + H+ + Sulfite | cytoplasm | - | WP_002915347.1 or HK60_RS01710 or WP_004175705.1 or HK60_RS05975 or WP_014907889.1 or HK60_RS23765 | -
Fe2 NAD oxidoreductase | 2 Fe2+ + H+ + NAD+ <-> 2 Fe3+ + NADH | cytoplasm | - | HK60_RS04570 | -
flavin reductase (NAD) | H+ + NADH + Riboflavin -> NAD+ + Reduced riboflavin | cytoplasm | 1.5.1.36, 1.5.1.41 | HK60_RS08210 | -
frdo | Reduced ferredoxin + NADP+ -> Oxidized ferredoxin + H+ + NADPH | cytoplasm | 1.18.1.2 | WP_004173895.1 or HK60_RS24060 or WP_004183612.1 | -
hydrogenase (ubiquinone-8: 2 protons), periplasmatic | Hydrogen [cytoplasm] + 2 H+ [cytoplasm] + Ubiquinone-8 [cytoplasm] -> 2 H+ [periplasm] + Ubiquinol-8 [cytoplasm] | several | - | - | -
NADH dehydrogenase (ubiquinone-8 ) | H+ + NADH + Ubiquinone-8 -> NAD+ + Ubiquinol-8 | cytoplasm | 1.6.5.3 | WP_020324942.1 or WP_002900778.1 or HK60_RS10480 | -
NADH dehydrogenase (ubiquinone-8 & 3.5 protons), periplasmatic | 4.5 H+ [cytoplasm] + NADH [cytoplasm] + Ubiquinone-8 [cytoplasm] -> 3.5 H+ [periplasm] + NAD+ [cytoplasm] + Ubiquinol-8 [cytoplasm] | several | - | - | -
Nitrate reductase (Ubiquinol-8), periplasmatic | 2 H+ [cytoplasm] + Nitrate [cytoplasm] + Ubiquinol-8 [cytoplasm] -> H2O [cytoplasm] + 2 H+ [periplasm] + Nitrite [cytoplasm] + Ubiquinone-8 [cytoplasm] | several | - | - | -
nitrite Reductase (NADH) | 5 H+ + 3 NADH + Nitrite -> 2 H2O + 3 NAD+ + Ammonium | cytoplasm | 1.7.1.15 | 1284817.3.258_50.peg or 1284817.3.4307_49.peg | -
Nitrite reductase (NADP) | 5 H+ + 3 NADPH + Nitrite -> 2 H2O + 3 NADP+ + Ammonium | cytoplasm | 1.7.1.4 | 1284817.3.258_50.peg or 1284817.3.4307_49.peg | -
sn-glycerol 3-phosphate:quinone oxidoreductase | Glycerol 3-phosphate + Chinone <-> Dihydroxyacetone phosphate + Hydroquinone | cytoplasm | - | WP_002920554.1 | -
Cytochrome oxidase, proton pump (Menaquinol), periplasmatic | 4 H+ [cytoplasm] + Menaquinol 8 [cytoplasm] + 0.5 O2 [cytoplasm] -> H2O [cytoplasm] + 4 H+ [periplasm] + Menaquinone 8 [cytoplasm] | several | - | - | -
NADH dehydrogenase (menaquinone-8 & 0 protons) | H+ + Menaquinone 8 + NADH -> Menaquinol 8 + NAD+ | cytoplasm | 1.6.5.3 | WP_020324942.1 or WP_002900778.1 or HK60_RS10480 | -
cytochrome oxidase bd (menaquinol-8: 2 protons), periplasmatic | 2 H+ [cytoplasm] + Menaquinol 8 [cytoplasm] + 0.5 O2 [cytoplasm] -> H2O [cytoplasm] + 2 H+ [periplasm] + Menaquinone 8 [cytoplasm] | several | - | - | -
Dimethyl sulfoxide reductase (Menaquinol 8) | Dimethyl sulfoxide + Menaquinol 8 -> Dimethyl sulfide + H2O + Menaquinone 8 | cytoplasm | 1.8.5.3 | HK60_RS14655 and unknown gene and (HK60_RS08660 or HK60_RS08655) | -
Dimethyl sulfoxide reductase (Menaquinol), periplasmatic | Dimethyl sulfoxide [periplasm] + Menaquinol 8 [cytoplasm] -> Dimethyl sulfide [periplasm] + H2O [periplasm] + Menaquinone 8 [cytoplasm] | several | - | - | -
Nitrate reductase (Menaquinol-8), periplasmatic | 2 H+ [cytoplasm] + Menaquinol 8 [cytoplasm] + Nitrate [cytoplasm] -> H2O [cytoplasm] + 2 H+ [periplasm] + Menaquinone 8 [cytoplasm] + Nitrite [cytoplasm] | several | - | - | -
Trimethylamine N-oxide reductase (menaquinol 8) | H+ + Menaquinol 8 + Trimethylamine N-oxide -> H2O + Menaquinone 8 + trimethylamine | cytoplasm | 1.6.6.9 | unknown gene and HK60_RS14655 and (HK60_RS08660 or HK60_RS08655) | -
Dimethyl sulfoxide reductase (Demethylmenaquinol 8) | 2-Demethylmenaquinol 8 + Dimethyl sulfoxide -> 2-Demethylmenaquinone 8 + Dimethyl sulfide + H2O | cytoplasm | 1.8.5.3 | HK60_RS14655 and unknown gene and (HK60_RS08660 or HK60_RS08655) | -
NADH dehydrogenase (demethylmenaquinone-8 & 0 protons) | 2-Demethylmenaquinone 8 + H+ + NADH -> 2-Demethylmenaquinol 8 + NAD+ | cytoplasm | 1.6.5.3 | HK60_RS10480 or WP_020324942.1 or WP_002900778.1 | -
Dimethyl sulfoxide reductase (2-demethylmenaquinone), periplasmatic | 2-Demethylmenaquinol 8 [cytoplasm] + Dimethyl sulfoxide [periplasm] -> 2-Demethylmenaquinone 8 [cytoplasm] + Dimethyl sulfide [periplasm] + H2O [periplasm] | several | - | - | -
Trimethylamine N-oxide reductase (demethylmenaquinol 8) | 2-Demethylmenaquinol 8 + H+ + Trimethylamine N-oxide -> 2-Demethylmenaquinone 8 + H2O + trimethylamine | cytoplasm | 1.6.6.9 | unknown gene and HK60_RS14655 and (HK60_RS08660 or HK60_RS08655) | -